One subsystem of Paenibacillus_graminis_C4D1M (opencobra/cobratoolbox), a genome-scale metabolic model of Paenibacillus graminis: 9 reactions and 13 genes.

1. L-Arabinono-1,4-lactone lactonohydrolase
   H2O + L-Arabinono-1,4-lactone ⇌ H+ + L-Arabinonate  (cytosol)
   Genes: g.1267.peg.4737

2. L-Arabinonate hydro-lyase
   L-Arabinonate ⇌ H2O + 2-Dehydro-3-deoxy-L-pentonate  (cytosol)
   Genes: g.1267.peg.3554

3. 2-Dehydro-3-deoxy-L-arabinonate hydro-lyase
   2-Dehydro-3-deoxy-L-pentonate → H2O + 2,5-Dioxopentanoate  (cytosol)
   Genes: g.1267.peg.5392 or (g.1267.peg.611 or g.1267.peg.1306)

4. galactarate dehydratase, EC 4.2.1.42
   D-Galactarate → H2O + 5-Dehydro-4-deoxy-D-glucarate  (cytosol)
   Genes: g.1267.peg.5591 or g.1267.peg.1815

5. 5-Dehydro-4-deoxy-D-glucarate hydro-lyase (decarboxylating), irreversible
   H+ + 5-Dehydro-4-deoxy-D-glucarate → H2O + 2,5-Dioxopentanoate + CO2  (cytosol)
   Genes: g.1267.peg.5290 or g.1267.peg.5386

6. 5-dehydro-4-deoxyglucarate aldolase, EC 4.1.2.20
   5-Dehydro-4-deoxy-D-glucarate → pyruvate + 2-Hydroxy-3-oxopropanoate  (cytosol)
   Genes: g.1267.peg.3268 or g.1267.peg.5255

7. 2-dehydro-3-deoxyglucarate aldolase (EC 4.1.2.20)
   pyruvate + 2-Hydroxy-3-oxopropanoate ⇌ 2-Dehydro-3-deoxy-D-glucarate  (cytosol)
   Genes: g.1267.peg.3268 or g.1267.peg.5255

8. glucarate dehydratase, EC 4.2.1.40
   D-glucarate(2-) → H2O + 5-Dehydro-4-deoxy-D-glucarate  (cytosol)
   Genes: g.1267.peg.929 or g.1267.peg.5758

9. D-glucarate hydro-lyase
   D-glucarate(2-) → H2O + 2-Dehydro-3-deoxy-D-glucarate  (cytosol)
   Genes: g.1267.peg.929 or g.1267.peg.5758

Genes: g.1267.peg.5392, g.1267.peg.611, g.1267.peg.1306, g.1267.peg.3268, g.1267.peg.5255, g.1267.peg.4737, g.1267.peg.3554, g.1267.peg.5290, g.1267.peg.5386, g.1267.peg.5591, g.1267.peg.1815, g.1267.peg.929, g.1267.peg.5758

Subsystem: Ascorbate and aldarate metabolism